Gut microbiome atlas model msp_0881: Valine, leucine and isoleucine degradation
Organism: Haemophilus parainfluenzae (metagenomic species pangenome msp_0881)
7 reactions.
The model file names no subsystems; reactions are grouped by the subsystem or pathway that their identifiers have in BiGG, VMH, KEGG or MetaCyc, so a group may be only a fragment of its pathway.

1. (R)-2-Methyl-3-oxopropanoyl-CoA CoA-carbonylmutase, EC 5.4.99.2
   L-methylmalonyl-CoA <=> Succinyl-CoA  (cytosol)

2. L-Leucine:2-oxoglutarate aminotransferase, EC 2.6.1.42, 2.6.1.6, 2.6.1.67
   2-Oxoglutarate + L-Leucine <=> L-Glutamate + 4MOP  (cytosol)

3. L-Valine:2-oxoglutarate aminotransferase, EC 2.6.1.42, 2.6.1.6
   2-Oxoglutarate + L-Valine <=> L-Glutamate + 3-Methyl-2-oxobutanoate  (cytosol)

4. L-Isoleucine:2-oxoglutarate aminotransferase, EC 2.6.1.42
   2-Oxoglutarate + L-Isoleucine <=> L-Glutamate + 3MOP  (cytosol)

5. (S)-3-Hydroxy-3-methylglutaryl-CoA hydro-lyase, EC 4.2.1.18
   HMG-CoA <=> H2O + 3-Methylglutaconyl-CoA  (cytosol)

6. (S)-Methylmalonate semialdehyde:NAD+ oxidoreductase, EC 1.2.1.3
   H2O + NAD + 3-Oxo-2-methylpropanoate => NADH + 2 H+ + Methylmalonate  (cytosol)

7. 3-Methylbutanoyl-CoA:(acceptor) 2,3-oxidoreductase, EC 1.3.99.3, 1.3.99.10
   FADH2 + Dimethylacryloyl-CoA => FAD + Isovaleryl-CoA  (cytosol)